SRR9206489.asm1 (Gibbons-Lab/2021_microbiome_course_data): Nucleotides
Organism: an organism or community that the file does not name
7 reactions and 7 genes.
The model file names no subsystems; reactions are grouped by the subsystem or pathway that their identifiers have in BiGG, VMH, KEGG or MetaCyc, so a group may be only a fragment of its pathway.

- DAMP + DATP ⇌ 2 DADP in the cytosol. Adenylate kinase (d form), encoded by k141_86_74. MetaNetX MNXR95454.
- H2O + 3'-Phosphoadenylyl sulfate → Adenosine 5'-phosphosulfate + Phosphate in the cytosol. 3'-Phospho-5'-adenylyl sulfate 3'-phosphohydrolase (EC 3.1.3.7), encoded by k141_75_13. KEGG R00508; MetaNetX MNXR96322.
- CMP + CTP ⇌ 2 CDP in the cytosol. Adenylate kinase, encoded by k141_86_74. MetaNetX MNXR96876.
- CTP + DCMP ⇌ CDP + DCDP in the cytosol. Adenylate kinase, encoded by k141_86_74. MetaNetX MNXR97054.
- DUDP + H2O → DUMP + H+ + Phosphate in the cytosol. Nucleoside-diphosphatase (dUDP) (EC 3.6.1.23), encoded by k141_78_10. MetaNetX MNXR101932.
- ATP + DIDP; 2'-deoxyinosine-5'-diphosphate(3-) ⇌ ADP + DITP(4-) in the cytosol. Nucleoside-diphosphate kinase (ATP dIDP) (EC 2.7.4.6), encoded by k141_47_91 or k141_86_74. Rhea 30939, 30940; KEGG R03530; MetaNetX MNXR101934.
- ATP + H+ + Sulfate → Adenosine 5'-phosphosulfate + Diphosphate in the cytosol. Sulfate adenylyltransferase (EC 2.7.7.4), encoded by k141_75_15 or (k141_75_16 and k141_75_17). Rhea 18133, 18134; KEGG R00529; MetaNetX MNXR104240.

Genes: k141_86_74, k141_75_13, k141_78_10, k141_47_91, k141_75_15, k141_75_16, k141_75_17